Arginine and proline metabolism in Lactiplantibacillus plantarum subsp. plantarum
Subsystem of Lactobacillus plantarum subsp. plantarum strain TS12 (Tjmoutinho/Lactobacillus), a genome-scale metabolic model of Lactiplantibacillus plantarum subsp. plantarum. It holds 21 reactions and 19 genes.
The model file names no subsystems; reactions are grouped by the subsystem or pathway that their identifiers have in BiGG, VMH, KEGG or MetaCyc, so a group may be only a fragment of its pathway.

1. Creatinine iminohydrolase, EC 3.5.4.1, 3.5.4.21
   H2O + H+ + Creatinine ⇌ NH3 + N-Methylhydantoin  (cytosol)
   Genes: 337330_._18_._peg_._983

2. 1-Pyrroline-4-hydroxy-2-carboxylate aminohydrolase (decyclizing), EC 3.5.4.22
   NH3 + 2,5-Dioxopentanoate → H2O + H+ + 1-Pyrroline-4-hydroxy-2-carboxylate  (cytosol)
   Genes: 337330_._18_._peg_._985

3. gamma-glutamyl-gamma aminobutyric acid dehydrogenase, EC 1.2.1.-
   H2O + NADP + gamma-glutamyl-gamma-butyraldehyde → NADPH + 2 H+ + gamma-Glutamyl-GABA  (cytosol)
   Genes: 337330_._18_._peg_._3182

4. N2-Acetyl-L-ornithine:2-oxoglutarate aminotransferase, EC 2.6.1.11
   2-Oxoglutarate + N-Acetylornithine ⇌ L-Glutamate + 2-Acetamido-5-oxopentanoate  (cytosol)
   Genes: 337330_._18_._peg_._2568

5. ATP:L-glutamate 5-phosphotransferase, EC 2.7.2.11
   ATP + L-Glutamate ⇌ ADP + L-Glutamyl 5-phosphate  (cytosol)
   Genes: 337330_._18_._peg_._2112

6. L-glutamate-5-semialdehyde:NADP+ 5-oxidoreductase (phosphorylating), EC 1.2.1.41
   NADPH + H+ + L-Glutamyl 5-phosphate → NADP + Phosphate + L-Glutamate5-semialdehyde  (cytosol)
   Genes: 337330_._18_._peg_._2113

7. L-glutamate 5-semialdehyde dehydratase (spontaneous)
   L-Glutamate5-semialdehyde → H2O + H+ + 1-Pyrroline-5-carboxylate  (cytosol)

8. L-Proline:NADP+ 5-oxidoreductase, EC 1.5.1.2
   NADP + L-Proline ⇌ NADPH + 2 H+ + 1-Pyrroline-5-carboxylate  (cytosol)
   Genes: 337330_._18_._peg_._2595

9. L-Proline:NAD+ 5-oxidoreductase, EC 1.5.1.2
   NAD + L-Proline ⇌ NADH + 2 H+ + 1-Pyrroline-5-carboxylate  (cytosol)
   Genes: 337330_._18_._peg_._2595

10. Acetyl-CoA:L-glutamate N-acetyltransferase, EC 2.3.1.1
   Acetyl-CoA + L-Glutamate → CoA + H+ + N-Acetyl-L-glutamate  (cytosol)
   Genes: 337330_._18_._peg_._2566

11. N2-Acetyl-L-ornithine:L-glutamate N-acetyltransferase, EC 2.3.1.35
   L-Glutamate + N-Acetylornithine ⇌ Ornithine + N-Acetyl-L-glutamate  (cytosol)
   Genes: 337330_._18_._peg_._2566

12. L-ornithine carboxy-lyase (putrescine-forming), EC 4.1.1.17
   Ornithine + H+ → CO2 + Putrescine  (cytosol)
   Genes: 337330_._18_._peg_._723

13. L-Arginine:4-aminobutanoate amidinotransferase, EC 2.1.4.1
   L-Arginine + GABA ⇌ Ornithine + 4-Guanidinobutanoate  (cytosol)
   Genes: 337330_._18_._peg_._1209 or 337330_._18_._peg_._2013 or 337330_._18_._peg_._3157

14. Carbamoyl-phosphate:L-ornithine carbamoyltransferase, EC 2.1.3.3
   Ornithine + Carbamoylphosphate → Phosphate + H+ + Citrulline  (cytosol)
   Genes: 337330_._18_._peg_._2569

15. ATP:N-acetyl-L-glutamate 5-phosphotransferase, EC 2.7.2.8
   ATP + N-Acetyl-L-glutamate ⇌ ADP + n-acetylglutamyl-phosphate  (cytosol)
   Genes: 337330_._18_._peg_._2567 or 337330_._18_._peg_._2567

16. N-acetyl-L-glutamate-5-semialdehyde:NADP+ 5-oxidoreductase (phosphrylating), EC 1.2.1.38
   NADPH + H+ + n-acetylglutamyl-phosphate → NADP + Phosphate + 2-Acetamido-5-oxopentanoate  (cytosol)
   Genes: 337330_._18_._peg_._2565

17. 4-Guanidinobutanamide amidohydrolase, EC 3.5.1.4
   H2O + 4-Guanidinobutanamide → NH3 + 4-Guanidinobutanoate  (cytosol)
   Genes: 337330_._18_._peg_._2492

18. carbamoyl-phosphate:N2-acetyl-L-ornithine carbamoyltransferase, EC 2.1.3.9
   Carbamoylphosphate + N-Acetylornithine → Phosphate + H+ + N-Acetyl-L-citrulline  (cytosol)
   Genes: 337330_._18_._peg_._2012 or 337330_._18_._peg_._3078

19. 4-Aminobutyraldehyde:NAD+ oxidoreductase, EC 1.2.1.3
   H2O + NADP + 4-Aminobutanal → NADPH + 2 H+ + GABA  (cytosol)
   Genes: 337330_._18_._peg_._2140

20. 4-aminobutanal:NAD+ 1-oxidoreductase, EC 1.2.1.-, 1.2.1.19, 1.2.1.3
   H2O + NAD + 4-Aminobutanal → NADH + 2 H+ + GABA  (cytosol)
   Genes: 337330_._18_._peg_._2140 or 337330_._18_._peg_._3182

21. rxn05126, EC 1.2.1.-
   H2O + NAD + gamma-glutamyl-gamma-butyraldehyde → NADH + 2 H+ + gamma-Glutamyl-GABA  (cytosol)
   Genes: 337330_._18_._peg_._3182